AGORA2 Escherichia coli 97 0007: Transport, periplasmatic (part 4 of 6)
Organism: Escherichia coli 97 0007
1123 reactions.

- Glycyl-L-aspartate [extracellular space] <-> Glycyl-L-aspartate [periplasm]. Glycyl-L-aspartate diffusion extracellular to periplasm, no gene assigned.
- ATP [cytosol] + Glycyl-L-aspartate [periplasm] + Water [cytosol] -> ADP [cytosol] + Glycyl-L-aspartate [cytosol] + proton [cytosol] + hydrogenphosphate [cytosol]. Glycyl-L-aspartate transport via ABC system, periplasmatic, no gene assigned.
- glycine betaine [extracellular space] <-> glycine betaine [periplasm]. glycine betaine diffusion extracellular to periplasm, no gene assigned.
- ATP [cytosol] + glycine betaine [periplasm] + Water [cytosol] -> ADP [cytosol] + glycine betaine [cytosol] + proton [cytosol] + hydrogenphosphate [cytosol]. Glycine betaine transport via ABC system, periplasmatic, no gene assigned.
- glycine betaine [periplasm] + proton [periplasm] <-> glycine betaine [cytosol] + proton [cytosol]. Glycine betaine transport via proton symport, reversible, periplasmatic, no gene assigned.
- Glycerol 3-phosphate [extracellular space] <-> Glycerol 3-phosphate [periplasm]. Glycerol 3-phosphate diffusion extracellular to periplasm, no gene assigned.
- ATP [cytosol] + Glycerol 3-phosphate [periplasm] + Water [cytosol] -> ADP [cytosol] + Glycerol 3-phosphate [cytosol] + proton [cytosol] + hydrogenphosphate [cytosol]. sn-Glycerol 3-phosphate transport via ABC system, periplasmatic (EC 3.6.3.20), no gene assigned.
- Glycerol 3-phosphate [periplasm] + proton [periplasm] -> Glycerol 3-phosphate [cytosol] + proton [cytosol]. glycerol-3-phosphate transport in via proton symport irreversible, periplasmatic, no gene assigned.
- Gly-Cys [extracellular space] <-> Gly-Cys [periplasm]. Gly-Cys diffusion extracellular to periplasm, no gene assigned.
- ATP [cytosol] + Gly-Cys [periplasm] + Water [cytosol] -> ADP [cytosol] + Gly-Cys [cytosol] + proton [cytosol] + hydrogenphosphate [cytosol]. Gly-Cys ABC transporter, periplasmatic, no gene assigned.
- Glycerol [extracellular space] <-> Glycerol [periplasm]. Glycerol diffusion extracellular to periplasm, no gene assigned.
- Glycerol [cytosol] <-> Glycerol [periplasm]. Glycerol Transport via Channel, periplasmatic, no gene assigned.
- Glycyl-L-glutamine [extracellular space] <-> Glycyl-L-glutamine [periplasm]. Glycyl-L-glutamine diffusion extracellular to periplasm, no gene assigned.
- ATP [cytosol] + Glycyl-L-glutamine [periplasm] + Water [cytosol] -> ADP [cytosol] + Glycyl-L-glutamine [cytosol] + proton [cytosol] + hydrogenphosphate [cytosol]. Glycyl-L-glutamine transport via ABC system, periplasmatic, no gene assigned.
- Glycyl-L-glutamate [extracellular space] <-> Glycyl-L-glutamate [periplasm]. Glycyl-L-glutamate diffusion extracellular to periplasm, no gene assigned.
- ATP [cytosol] + Glycyl-L-glutamate [periplasm] + Water [cytosol] -> ADP [cytosol] + Glycyl-L-glutamate [cytosol] + proton [cytosol] + hydrogenphosphate [cytosol]. Glycyl-L-glutamate transport via ABC system, periplasmatic, no gene assigned.
- Glycylleucine [extracellular space] <-> Glycylleucine [periplasm]. Glycylleucine diffusion extracellular to periplasm, no gene assigned.
- Glycylleucine [periplasm] + proton [periplasm] -> Glycylleucine [cytosol] + proton [cytosol]. Transport of Glycylleucine by the Apical Pept1 Amino Acid Transporters, periplasmatic, no gene assigned.
- Glycyl-L-methionine [extracellular space] <-> Glycyl-L-methionine [periplasm]. Glycyl-L-methionine diffusion extracellular to periplasm, no gene assigned.
- ATP [cytosol] + Glycyl-L-methionine [periplasm] + Water [cytosol] -> ADP [cytosol] + Glycyl-L-methionine [cytosol] + proton [cytosol] + hydrogenphosphate [cytosol]. Glycyl-L-methionine transport via ABC system, periplasmatic, no gene assigned.
- Glycylphenylalanine [extracellular space] <-> Glycylphenylalanine [periplasm]. Glycylphenylalanine diffusion extracellular to periplasm, no gene assigned.
- ATP [cytosol] + Glycylphenylalanine [periplasm] + Water [cytosol] -> ADP [cytosol] + Glycylphenylalanine [cytosol] + proton [cytosol] + hydrogenphosphate [cytosol]. Glycyl-L-phenylalanine transport via ABC system, periplasmatic, no gene assigned.
- Glycylproline [extracellular space] <-> Glycylproline [periplasm]. Glycylproline diffusion extracellular to periplasm, no gene assigned.
- ATP [cytosol] + Glycylproline [periplasm] + Water [cytosol] -> ADP [cytosol] + Glycylproline [cytosol] + proton [cytosol] + hydrogenphosphate [cytosol]. Glycyl-L-proline transport via ABC system, periplasmatic, no gene assigned.
- Glycyl-L-tyrosine [extracellular space] <-> Glycyl-L-tyrosine [periplasm]. Glycyl-L-tyrosine diffusion extracellular to periplasm, no gene assigned.
- ATP [cytosol] + Glycyl-L-tyrosine [periplasm] + Water [cytosol] -> ADP [cytosol] + Glycyl-L-tyrosine [cytosol] + proton [cytosol] + hydrogenphosphate [cytosol]. Glycyl-L-tyrosine transport via ABC system, periplasmatic, no gene assigned.
- Glycine [extracellular space] <-> Glycine [periplasm]. Glycine diffusion extracellular to periplasm, no gene assigned.
- Glycine [periplasm] + proton [periplasm] <-> Glycine [cytosol] + proton [cytosol]. Glycine Reversible Transport via Proton Symport, periplasmatic, no gene assigned.
- Gemfibrozil 1-O-Beta-Glucuronide [extracellular space] <-> Gemfibrozil 1-O-Beta-Glucuronide [periplasm]. Gemfibrozil 1-O-Beta-Glucuronide diffusion extracellular to periplasm, no gene assigned.
- Gemfibrozil 1-O-Beta-Glucuronide [periplasm] + proton [periplasm] -> Gemfibrozil 1-O-Beta-Glucuronide [cytosol] + proton [cytosol]. Glucuronate transport in via proton symport Gemfibrozil 1-O-Beta-Glucuronide, periplasmatic, no gene assigned.
- M3 Glucuronide [extracellular space] <-> M3 Glucuronide [periplasm]. M3 Glucuronide diffusion extracellular to periplasm, no gene assigned.
- M3 Glucuronide [periplasm] + proton [periplasm] -> M3 Glucuronide [cytosol] + proton [cytosol]. Glucuronate transport in via proton symport M3 Glucuronide, periplasmatic, no gene assigned.
- Gemfibrozil M3 (Benzoic Acid Metabolite) [cytosol] -> Gemfibrozil M3 (Benzoic Acid Metabolite) [periplasm]. beta-glucuronidase reaction product export Gemfibrozil M3 (Benzoic Acid Metabolite), periplasmatic, no gene assigned.
- Gemfibrozil M3 (Benzoic Acid Metabolite) [extracellular space] <-> Gemfibrozil M3 (Benzoic Acid Metabolite) [periplasm]. Gemfibrozil M3 (Benzoic Acid Metabolite) diffusion extracellular to periplasm, no gene assigned.
- M2 Glucuronide [extracellular space] <-> M2 Glucuronide [periplasm]. M2 Glucuronide diffusion extracellular to periplasm, no gene assigned.
- M2 Glucuronide [periplasm] + proton [periplasm] -> M2 Glucuronide [cytosol] + proton [cytosol]. Glucuronate transport in via proton symport M2 Glucuronide, periplasmatic, no gene assigned.
- Gemfibrozil M2 (Benzyl Alcohol Metabolite) [cytosol] -> Gemfibrozil M2 (Benzyl Alcohol Metabolite) [periplasm]. beta-glucuronidase reaction product export Gemfibrozil M2 (Benzyl Alcohol Metabolite), periplasmatic, no gene assigned.
- Gemfibrozil M2 (Benzyl Alcohol Metabolite) [extracellular space] <-> Gemfibrozil M2 (Benzyl Alcohol Metabolite) [periplasm]. Gemfibrozil M2 (Benzyl Alcohol Metabolite) diffusion extracellular to periplasm, no gene assigned.
- M1 Glucuronide [extracellular space] <-> M1 Glucuronide [periplasm]. M1 Glucuronide diffusion extracellular to periplasm, no gene assigned.
- M1 Glucuronide [periplasm] + proton [periplasm] -> M1 Glucuronide [cytosol] + proton [cytosol]. Glucuronate transport in via proton symport M1 Glucuronide, periplasmatic, no gene assigned.
- Gemfibrozil M1 (4-Ring Hydroxylated Metabolite) [cytosol] -> Gemfibrozil M1 (4-Ring Hydroxylated Metabolite) [periplasm]. beta-glucuronidase reaction product export Gemfibrozil M1 (4-Ring Hydroxylated Metabolite), periplasmatic, no gene assigned.
- Gemfibrozil M1 (4-Ring Hydroxylated Metabolite) [extracellular space] <-> Gemfibrozil M1 (4-Ring Hydroxylated Metabolite) [periplasm]. Gemfibrozil M1 (4-Ring Hydroxylated Metabolite) diffusion extracellular to periplasm, no gene assigned.
- Gemfibrozil [cytosol] -> Gemfibrozil [periplasm]. beta-glucuronidase reaction product export Gemfibrozil, periplasmatic, no gene assigned.
- Gemfibrozil [extracellular space] <-> Gemfibrozil [periplasm]. Gemfibrozil diffusion extracellular to periplasm, no gene assigned.
- Guanosine [extracellular space] <-> Guanosine [periplasm]. Guanosine diffusion extracellular to periplasm, no gene assigned.
- Guanosine [periplasm] + proton [periplasm] <-> Guanosine [cytosol] + proton [cytosol]. Guanosine Transport in via Proton Symport Reversible, periplasmatic, no gene assigned.
- glucuronide-thiomethyl-acetaminophen conjugate [extracellular space] <-> glucuronide-thiomethyl-acetaminophen conjugate [periplasm]. glucuronide-thiomethyl-acetaminophen conjugate diffusion extracellular to periplasm, no gene assigned.
- glucuronide-thiomethyl-acetaminophen conjugate [periplasm] + proton [periplasm] -> glucuronide-thiomethyl-acetaminophen conjugate [cytosol] + proton [cytosol]. Glucuronate transport in via proton symport glucuronide-thiomethyl-acetaminophen conjugate, periplasmatic, no gene assigned.
- Water [extracellular space] <-> Water [periplasm]. Water diffusion extracellular to periplasm, no gene assigned.
- Water [periplasm] <-> Water [cytosol]. H2O Transport via Diffusion, periplasmatic, no gene assigned.
- Hydrogen [cytosol] <-> Hydrogen [periplasm]. hydrogen transport, periplasmatic, no gene assigned.
- Hydrogen [extracellular space] <-> Hydrogen [periplasm]. Hydrogen diffusion extracellular to periplasm, no gene assigned.
- Hexadecanoate (n-C16:0) [extracellular space] <-> Hexadecanoate (n-C16:0) [periplasm]. Hexadecanoate (n-C16:0) diffusion extracellular to periplasm, no gene assigned.
- proton [periplasm] + Hexadecanoate (n-C16:0) [periplasm] -> proton [cytosol] + Hexadecanoate (n-C16:0) [cytosol]. Hexadecanoate transport via proton symport, periplasmatic, no gene assigned.
- hexanesulfonate [extracellular space] <-> hexanesulfonate [periplasm]. hexanesulfonate diffusion extracellular to periplasm, no gene assigned.
- ATP [cytosol] + Water [cytosol] + hexanesulfonate [periplasm] -> ADP [cytosol] + proton [cytosol] + hexanesulfonate [cytosol] + hydrogenphosphate [cytosol]. hexanesulfonate transport via ABC system, periplasmatic, no gene assigned.
- ATP [cytosol] + Water [cytosol] + Hg2+ [cytosol] -> ADP [cytosol] + proton [cytosol] + Hg2+ [periplasm] + hydrogenphosphate [cytosol]. Mercury (Hg+2) ABC transporter, periplasmatic, no gene assigned.
- Hg2+ [extracellular space] <-> Hg2+ [periplasm]. Hg2+ diffusion extracellular to periplasm, no gene assigned.
- L-histidine [extracellular space] <-> L-histidine [periplasm]. L-histidine diffusion extracellular to periplasm, no gene assigned.
- ATP [cytosol] + Water [cytosol] + L-histidine [periplasm] -> ADP [cytosol] + proton [cytosol] + L-histidine [cytosol] + hydrogenphosphate [cytosol]. L-histidine transport via ABC system, periplasmatic (EC 3.6.3.21), no gene assigned.
- proton [periplasm] + L-histidine [periplasm] <-> proton [cytosol] + L-histidine [cytosol]. L-histidine reversible transport via proton symport, periplasmatic, no gene assigned.
- Hesperetin 3,7-Diglucuronide [extracellular space] <-> Hesperetin 3,7-Diglucuronide [periplasm]. Hesperetin 3,7-Diglucuronide diffusion extracellular to periplasm, no gene assigned.
- proton [periplasm] + Hesperetin 3,7-Diglucuronide [periplasm] -> proton [cytosol] + Hesperetin 3,7-Diglucuronide [cytosol]. Glucuronate transport in via proton symport Hesperetin 3 7-Diglucuronide, periplasmatic, no gene assigned.
- Hesperetin 3-O-Glucuronide 7-Sulfate [extracellular space] <-> Hesperetin 3-O-Glucuronide 7-Sulfate [periplasm]. Hesperetin 3-O-Glucuronide 7-Sulfate diffusion extracellular to periplasm, no gene assigned.
- proton [periplasm] + Hesperetin 3-O-Glucuronide 7-Sulfate [periplasm] -> proton [cytosol] + Hesperetin 3-O-Glucuronide 7-Sulfate [cytosol]. Glucuronate transport in via proton symport Hesperetin 3-O-Glucuronide 7-Sulfate, periplasmatic, no gene assigned.
- Hesperetin 3-O-Glucuronide (Aglycone Of Hesperidin) [extracellular space] <-> Hesperetin 3-O-Glucuronide (Aglycone Of Hesperidin) [periplasm]. Hesperetin 3-O-Glucuronide (Aglycone Of Hesperidin) diffusion extracellular to periplasm, no gene assigned.
- proton [periplasm] + Hesperetin 3-O-Glucuronide (Aglycone Of Hesperidin) [periplasm] -> proton [cytosol] + Hesperetin 3-O-Glucuronide (Aglycone Of Hesperidin) [cytosol]. Glucuronate transport in via proton symport Hesperetin 3-O-Glucuronide (Aglycone Of Hesperidin), periplasmatic, no gene assigned.
- Hesperetin 3-O-Glucuronide (Aglycone Of Hesperidin) [cytosol] -> Hesperetin 3-O-Glucuronide (Aglycone Of Hesperidin) [periplasm]. beta-glucuronidase reaction product export Hesperetin 3-O-Glucuronide (Aglycone Of Hesperidin), periplasmatic, no gene assigned.
- Hesperetin 3-O-Sulfate [cytosol] -> Hesperetin 3-O-Sulfate [periplasm]. beta-glucuronidase reaction product export Hesperetin 3-O-Sulfate, periplasmatic, no gene assigned.
- Hesperetin 3-O-Sulfate [extracellular space] <-> Hesperetin 3-O-Sulfate [periplasm]. Hesperetin 3-O-Sulfate diffusion extracellular to periplasm, no gene assigned.
- Hesperetin 7-O-Glucuronide 3-Sulfate [extracellular space] <-> Hesperetin 7-O-Glucuronide 3-Sulfate [periplasm]. Hesperetin 7-O-Glucuronide 3-Sulfate diffusion extracellular to periplasm, no gene assigned.
- proton [periplasm] + Hesperetin 7-O-Glucuronide 3-Sulfate [periplasm] -> proton [cytosol] + Hesperetin 7-O-Glucuronide 3-Sulfate [cytosol]. Glucuronate transport in via proton symport Hesperetin 7-O-Glucuronide 3-Sulfate, periplasmatic, no gene assigned.
- Hesperetin 7-O-Glucuronide (Aglycone Of Hesperidin) [extracellular space] <-> Hesperetin 7-O-Glucuronide (Aglycone Of Hesperidin) [periplasm]. Hesperetin 7-O-Glucuronide (Aglycone Of Hesperidin) diffusion extracellular to periplasm, no gene assigned.
- proton [periplasm] + Hesperetin 7-O-Glucuronide (Aglycone Of Hesperidin) [periplasm] -> proton [cytosol] + Hesperetin 7-O-Glucuronide (Aglycone Of Hesperidin) [cytosol]. Glucuronate transport in via proton symport Hesperetin 7-O-Glucuronide (Aglycone Of Hesperidin), periplasmatic, no gene assigned.
- Hesperetin 7-O-Glucuronide (Aglycone Of Hesperidin) [cytosol] -> Hesperetin 7-O-Glucuronide (Aglycone Of Hesperidin) [periplasm]. beta-glucuronidase reaction product export Hesperetin 7-O-Glucuronide (Aglycone Of Hesperidin), periplasmatic, no gene assigned.
- Hesperetin 7-O-Sulfate [cytosol] -> Hesperetin 7-O-Sulfate [periplasm]. beta-glucuronidase reaction product export Hesperetin 7-O-Sulfate, periplasmatic, no gene assigned.
- Hesperetin 7-O-Sulfate [extracellular space] <-> Hesperetin 7-O-Sulfate [periplasm]. Hesperetin 7-O-Sulfate diffusion extracellular to periplasm, no gene assigned.
- Hesperetin [cytosol] -> Hesperetin [periplasm]. beta-glucuronidase reaction product export Hesperetin, periplasmatic, no gene assigned.
- Hesperetin [extracellular space] <-> Hesperetin [periplasm]. Hesperetin diffusion extracellular to periplasm, no gene assigned.
- Hypoxanthine [extracellular space] <-> Hypoxanthine [periplasm]. Hypoxanthine diffusion extracellular to periplasm, no gene assigned.
- Hypoxanthine [periplasm] -> Hypoxanthine [cytosol]. Hypoxanthine transport irreversible, periplasmatic, no gene assigned.
- proton [extracellular space] <-> proton [periplasm]. proton diffusion extracellular to periplasm, no gene assigned.
- ibuprofen acyl glucuronide [extracellular space] <-> ibuprofen acyl glucuronide [periplasm]. ibuprofen acyl glucuronide diffusion extracellular to periplasm, no gene assigned.
- proton [periplasm] + ibuprofen acyl glucuronide [periplasm] -> proton [cytosol] + ibuprofen acyl glucuronide [cytosol]. Glucuronate transport in via proton symport ibuprofen acyl glucuronide, periplasmatic, no gene assigned.
- ibuprofen-S [cytosol] -> ibuprofen-S [periplasm]. beta-glucuronidase reaction product export ibuprofen-S, periplasmatic, no gene assigned.
- ibuprofen-S [extracellular space] <-> ibuprofen-S [periplasm]. ibuprofen-S diffusion extracellular to periplasm, no gene assigned.
- L-Idonate [extracellular space] <-> L-Idonate [periplasm]. L-Idonate diffusion extracellular to periplasm, no gene assigned.
- proton [periplasm] + L-Idonate [periplasm] <-> proton [cytosol] + L-Idonate [cytosol]. L-idonate transport via proton symport, reversible, periplasmatic (EC 3.6.3), no gene assigned.
- L-isoleucine [extracellular space] <-> L-isoleucine [periplasm]. L-isoleucine diffusion extracellular to periplasm, no gene assigned.
- ATP [cytosol] + Water [cytosol] + L-isoleucine [periplasm] -> ADP [cytosol] + proton [cytosol] + L-isoleucine [cytosol] + hydrogenphosphate [cytosol]. L-isoleucine transport via ABC system, periplasmatic, no gene assigned.
- proton [periplasm] + L-isoleucine [periplasm] <-> proton [cytosol] + L-isoleucine [cytosol]. L-isoleucine reversible transport via proton symport, periplasmatic, no gene assigned.
- Indomethacin Glucuronide [extracellular space] <-> Indomethacin Glucuronide [periplasm]. Indomethacin Glucuronide diffusion extracellular to periplasm, no gene assigned.
- proton [periplasm] + Indomethacin Glucuronide [periplasm] -> proton [cytosol] + Indomethacin Glucuronide [cytosol]. Glucuronate transport in via proton symport Indomethacin Glucuronide, periplasmatic, no gene assigned.
- Indomethacin [cytosol] -> Indomethacin [periplasm]. beta-glucuronidase reaction product export Indomethacin, periplasmatic, no gene assigned.
- Indomethacin [extracellular space] <-> Indomethacin [periplasm]. Indomethacin diffusion extracellular to periplasm, no gene assigned.
- indole-3-acetate [extracellular space] <-> indole-3-acetate [periplasm]. indole-3-acetate diffusion extracellular to periplasm, no gene assigned.
- proton [periplasm] + indole-3-acetate [periplasm] <-> proton [cytosol] + indole-3-acetate [cytosol]. Indole-3-acetate transport in via proton symport reversible, periplasmatic, no gene assigned.
- Indole [extracellular space] <-> Indole [periplasm]. Indole diffusion extracellular to periplasm, no gene assigned.
- proton [periplasm] + Indole [periplasm] <-> proton [cytosol] + Indole [cytosol]. Indole transport via proton symport, reversible, periplasmatic, no gene assigned.
- Inosine [extracellular space] <-> Inosine [periplasm]. Inosine diffusion extracellular to periplasm, no gene assigned.
- proton [periplasm] + Inosine [periplasm] <-> proton [cytosol] + Inosine [cytosol]. Inosine Transport in via Proton Symport, Reversible, periplasmatic, no gene assigned.
- Indanyl Glucuronide M1 [extracellular space] <-> Indanyl Glucuronide M1 [periplasm]. Indanyl Glucuronide M1 diffusion extracellular to periplasm, no gene assigned.
- proton [periplasm] + Indanyl Glucuronide M1 [periplasm] -> proton [cytosol] + Indanyl Glucuronide M1 [cytosol]. Glucuronate transport in via proton symport Indanyl Glucuronide M1, periplasmatic, no gene assigned.
- Indinavir [cytosol] -> Indinavir [periplasm]. beta-glucuronidase reaction product export Indinavir, periplasmatic, no gene assigned.
- Indinavir [extracellular space] <-> Indinavir [periplasm]. Indinavir diffusion extracellular to periplasm, no gene assigned.
- Isethionic acid [extracellular space] <-> Isethionic acid [periplasm]. Isethionic acid diffusion extracellular to periplasm, no gene assigned.
- ATP [cytosol] + Water [cytosol] + Isethionic acid [periplasm] -> ADP [cytosol] + proton [cytosol] + Isethionic acid [cytosol] + hydrogenphosphate [cytosol]. isethionate transport via ABC system, periplasmatic, no gene assigned.
- Isoniazid [extracellular space] <-> Isoniazid [periplasm]. Isoniazid diffusion extracellular to periplasm, no gene assigned.
- Isoniazid [periplasm] <-> Isoniazid [cytosol]. Isoniazid permease, periplasmatic, no gene assigned.
- Isosorbide 5-Mononitrate 2-Beta-D-Glucuronide [extracellular space] <-> Isosorbide 5-Mononitrate 2-Beta-D-Glucuronide [periplasm]. Isosorbide 5-Mononitrate 2-Beta-D-Glucuronide diffusion extracellular to periplasm, no gene assigned.
- proton [periplasm] + Isosorbide 5-Mononitrate 2-Beta-D-Glucuronide [periplasm] -> proton [cytosol] + Isosorbide 5-Mononitrate 2-Beta-D-Glucuronide [cytosol]. Glucuronate transport in via proton symport Isosorbide 5-Mononitrate 2-Beta-D-Glucuronide, periplasmatic, no gene assigned.
- Isosorbide 5-Mononitrate [cytosol] -> Isosorbide 5-Mononitrate [periplasm]. beta-glucuronidase reaction product export Isosorbide 5-Mononitrate, periplasmatic, no gene assigned.
- Isosorbide 5-Mononitrate [extracellular space] <-> Isosorbide 5-Mononitrate [periplasm]. Isosorbide 5-Mononitrate  diffusion extracellular to periplasm, no gene assigned.
- Ketoprofen Glucuronide [extracellular space] <-> Ketoprofen Glucuronide [periplasm]. Ketoprofen Glucuronide diffusion extracellular to periplasm, no gene assigned.
- proton [periplasm] + Ketoprofen Glucuronide [periplasm] -> proton [cytosol] + Ketoprofen Glucuronide [cytosol]. Glucuronate transport in via proton symport Ketoprofen Glucuronide, periplasmatic, no gene assigned.
- Ketoprofen (2-(3-Benzoylphenyl)Propionic Acid) [cytosol] -> Ketoprofen (2-(3-Benzoylphenyl)Propionic Acid) [periplasm]. beta-glucuronidase reaction product export Ketoprofen (2-(3-Benzoylphenyl)Propionic Acid), periplasmatic, no gene assigned.
- Ketoprofen (2-(3-Benzoylphenyl)Propionic Acid) [extracellular space] <-> Ketoprofen (2-(3-Benzoylphenyl)Propionic Acid) [periplasm]. Ketoprofen (2-(3-Benzoylphenyl)Propionic Acid) diffusion extracellular to periplasm, no gene assigned.
- potassium [extracellular space] <-> potassium [periplasm]. potassium diffusion extracellular to periplasm, no gene assigned.
- potassium [periplasm] <-> potassium [cytosol]. potassium transport via uniport reversible (facilitated diffusion), periplasmatic, no gene assigned.
- proton [periplasm] + potassium [cytosol] -> proton [cytosol] + potassium [periplasm]. potassium proton antiporter irreversible, periplasmatic, no gene assigned.
- Lactulose [extracellular space] <-> Lactulose [periplasm]. Lactulose diffusion extracellular to periplasm, no gene assigned.
- proton [periplasm] + Lactulose [periplasm] <-> proton [cytosol] + Lactulose [cytosol]. Lactulose transport via proton symport, periplasmatic, no gene assigned.
- D-lactate [extracellular space] <-> D-lactate [periplasm]. D-lactate diffusion extracellular to periplasm, no gene assigned.
- proton [periplasm] + D-lactate [periplasm] <-> proton [cytosol] + D-lactate [cytosol]. D-Lactate Transport via Proton Symport, periplasmatic, no gene assigned.
- L-lactate [extracellular space] <-> L-lactate [periplasm]. L-lactate diffusion extracellular to periplasm, no gene assigned.
- proton [periplasm] + L-lactate [periplasm] <-> proton [cytosol] + L-lactate [cytosol]. L-Lactate Reversible Transport via Proton Symport, periplasmatic, no gene assigned.
- Lactose [extracellular space] <-> Lactose [periplasm]. Lactose diffusion extracellular to periplasm, no gene assigned.
- ATP [cytosol] + Water [cytosol] + Lactose [periplasm] -> ADP [cytosol] + proton [cytosol] + Lactose [cytosol] + hydrogenphosphate [cytosol]. lactose transport via ABC system (import), periplasmatic, no gene assigned.
- proton [periplasm] + Lactose [periplasm] <-> proton [cytosol] + Lactose [cytosol]. Lactose transport via proton symport, periplasmatic, no gene assigned.
- L-cysteate(1-) [extracellular space] <-> L-cysteate(1-) [periplasm]. L-cysteate(1-) diffusion extracellular to periplasm, no gene assigned.
- L-cysteate(1-) [periplasm] + ATP [cytosol] + Water [cytosol] -> L-cysteate(1-) [cytosol] + ADP [cytosol] + proton [cytosol] + hydrogenphosphate [cytosol]. L-cysteate transport via ABC system, periplasmatic, no gene assigned.
- L-leucine [extracellular space] <-> L-leucine [periplasm]. L-leucine diffusion extracellular to periplasm, no gene assigned.
- ATP [cytosol] + Water [cytosol] + L-leucine [periplasm] -> ADP [cytosol] + proton [cytosol] + L-leucine [cytosol] + hydrogenphosphate [cytosol]. L-leucine transport via ABC system, periplasmatic, no gene assigned.
- proton [periplasm] + L-leucine [periplasm] <-> proton [cytosol] + L-leucine [cytosol]. L-leucine reversible transport via proton symport, periplasmatic, no gene assigned.
- Losartan-E3174/ losartan-M6 [cytosol] -> Losartan-E3174/ losartan-M6 [periplasm]. beta-glucuronidase reaction product export Losartan-E3174/ losartan-M6, periplasmatic, no gene assigned.
- Losartan-E3174/ losartan-M6 [extracellular space] <-> Losartan-E3174/ losartan-M6 [periplasm]. Losartan-E3174/ losartan-M6 diffusion extracellular to periplasm, no gene assigned.
- Losartan-N1-glucuronide [extracellular space] <-> Losartan-N1-glucuronide [periplasm]. Losartan-N1-glucuronide diffusion extracellular to periplasm, no gene assigned.
- proton [periplasm] + Losartan-N1-glucuronide [periplasm] -> proton [cytosol] + Losartan-N1-glucuronide [cytosol]. Glucuronate transport in via proton symport Losartan-N1-glucuronide, periplasmatic, no gene assigned.
- Losartan-M4 (glucuronide derivative) [extracellular space] <-> Losartan-M4 (glucuronide derivative) [periplasm]. Losartan-M4 (glucuronide derivative) diffusion extracellular to periplasm, no gene assigned.
- proton [periplasm] + Losartan-M4 (glucuronide derivative) [periplasm] -> proton [cytosol] + Losartan-M4 (glucuronide derivative) [cytosol]. Glucuronate transport in via proton symport Losartan-M4 (glucuronide derivative), periplasmatic, no gene assigned.
- Losartan-N2-glucuronide / Losartan-M7 [extracellular space] <-> Losartan-N2-glucuronide / Losartan-M7 [periplasm]. Losartan-N2-glucuronide / Losartan-M7 diffusion extracellular to periplasm, no gene assigned.
- proton [periplasm] + Losartan-N2-glucuronide / Losartan-M7 [periplasm] -> proton [cytosol] + Losartan-N2-glucuronide / Losartan-M7 [cytosol]. Glucuronate transport in via proton symport Losartan-N2-glucuronide / Losartan-M7, periplasmatic, no gene assigned.
- Losartan [cytosol] -> Losartan [periplasm]. beta-glucuronidase reaction product export Losartan, periplasmatic, no gene assigned.
- Losartan [extracellular space] <-> Losartan [periplasm]. Losartan diffusion extracellular to periplasm, no gene assigned.
- Glycodeoxycholic Acid [extracellular space] <-> Glycodeoxycholic Acid [periplasm]. Glycodeoxycholic Acid diffusion extracellular to periplasm, no gene assigned.
- Maltohexaose [extracellular space] <-> Maltohexaose [periplasm]. Maltohexaose diffusion extracellular to periplasm, no gene assigned.
- ATP [cytosol] + Water [cytosol] + Maltohexaose [periplasm] -> ADP [cytosol] + proton [cytosol] + Maltohexaose [cytosol] + hydrogenphosphate [cytosol]. maltohexaose transport via ABC system, periplasmatic, no gene assigned.
- maltotriose [extracellular space] <-> maltotriose [periplasm]. maltotriose diffusion extracellular to periplasm, no gene assigned.
- ATP [cytosol] + Water [cytosol] + maltotriose [periplasm] -> ADP [cytosol] + proton [cytosol] + maltotriose [cytosol] + hydrogenphosphate [cytosol]. Maltotriose transport via ABC system, periplasmatic (EC 3.6.3), no gene assigned.
- Maltose [extracellular space] <-> Maltose [periplasm]. Maltose diffusion extracellular to periplasm, no gene assigned.
- ATP [cytosol] + Water [cytosol] + Maltose [periplasm] -> ADP [cytosol] + proton [cytosol] + Maltose [cytosol] + hydrogenphosphate [cytosol]. maltose transport via ABC system, periplasmatic (EC 3.6.3.19), no gene assigned.
- Maltose [periplasm] + Phosphoenolpyruvate [cytosol] -> Maltose 6-phosphate [cytosol] + Pyruvate [cytosol]. maltose transport via PEP:Pyr PTS, periplasmatic, no gene assigned.
- L-malate [extracellular space] <-> L-malate [periplasm]. (S)-malate(2-) diffusion extracellular to periplasm, no gene assigned.
- 2 proton [periplasm] + L-malate [periplasm] -> 2 proton [cytosol] + L-malate [cytosol]. Malate transport via proton symport (2 H), periplasmatic, no gene assigned.
- proton [periplasm] + L-malate [periplasm] <-> proton [cytosol] + L-malate [cytosol]. L-malate reversible transport via proton symport, periplasmatic, no gene assigned.
- D-Mannose 6-phosphate [extracellular space] <-> D-Mannose 6-phosphate [periplasm]. D-Mannose 6-phosphate diffusion extracellular to periplasm, no gene assigned.
- D-Mannose 6-phosphate [periplasm] + 2 hydrogenphosphate [cytosol] -> D-Mannose 6-phosphate [cytosol] + 2 hydrogenphosphate [periplasm]. Mannose-6-phosphate transport via phosphate antiport, periplasmatic, no gene assigned.
- mannotriose (beta-1,4) [extracellular space] <-> mannotriose (beta-1,4) [periplasm]. mannotriose (beta-1,4) diffusion extracellular to periplasm, no gene assigned.
- ATP [cytosol] + Water [cytosol] + mannotriose (beta-1,4) [periplasm] -> ADP [cytosol] + proton [cytosol] + mannotriose (beta-1,4) [cytosol] + hydrogenphosphate [cytosol]. mannotriose transport via ABC transporter, periplasmatic, no gene assigned.
- D-Mannose [extracellular space] <-> D-Mannose [periplasm]. D-Mannose diffusion extracellular to periplasm, no gene assigned.
- ATP [cytosol] + Water [cytosol] + D-Mannose [periplasm] -> ADP [cytosol] + proton [cytosol] + D-Mannose [cytosol] + hydrogenphosphate [cytosol]. mannose transport via ABC transporter, periplasmatic, no gene assigned.
- D-Mannose [periplasm] + Phosphoenolpyruvate [cytosol] -> D-Mannose 6-phosphate [cytosol] + Pyruvate [cytosol]. D-mannose transport via PEP:Pyr PTS, periplasmatic, no gene assigned.
- Midazolam-Glucuronide [extracellular space] <-> Midazolam-Glucuronide [periplasm]. Midazolam-Glucuronide diffusion extracellular to periplasm, no gene assigned.
- proton [periplasm] + Midazolam-Glucuronide [periplasm] -> proton [cytosol] + Midazolam-Glucuronide [cytosol]. Glucuronate transport in via proton symport Midazolam-glucuronide, periplasmatic, no gene assigned.
- Midazolam Glucuronide [extracellular space] <-> Midazolam Glucuronide [periplasm]. Midazolam Glucuronide diffusion extracellular to periplasm, no gene assigned.
- proton [periplasm] + Midazolam Glucuronide [periplasm] -> proton [cytosol] + Midazolam Glucuronide [cytosol]. Glucuronate transport in via proton symport Midazolam Glucuronide, periplasmatic, no gene assigned.
- Midazolam [cytosol] -> Midazolam [periplasm]. beta-glucuronidase reaction product export Midazolam, periplasmatic, no gene assigned.
- Midazolam [extracellular space] <-> Midazolam [periplasm]. Midazolam diffusion extracellular to periplasm, no gene assigned.
- Melibiose [extracellular space] <-> Melibiose [periplasm]. Melibiose diffusion extracellular to periplasm, no gene assigned.
- proton [periplasm] + Melibiose [periplasm] <-> proton [cytosol] + Melibiose [cytosol]. Melibiose transport in via symport, reversible, periplasmatic, no gene assigned.
- methanol [extracellular space] <-> methanol [periplasm]. methanol diffusion extracellular to periplasm, no gene assigned.
- L-methionyl-L-alanine [extracellular space] <-> L-methionyl-L-alanine [periplasm]. L-methionyl-L-alanine diffusion extracellular to periplasm, no gene assigned.
- ATP [cytosol] + Water [cytosol] + L-methionyl-L-alanine [periplasm] -> ADP [cytosol] + proton [cytosol] + L-methionyl-L-alanine [cytosol] + hydrogenphosphate [cytosol]. L-methionyl-L-alanine transport via ABC system, periplasmatic, no gene assigned.
- L-methionine-R-sulfoxide [extracellular space] <-> L-methionine-R-sulfoxide [periplasm]. L-methionine-R-sulfoxide diffusion extracellular to periplasm, no gene assigned.
- ATP [cytosol] + Water [cytosol] + L-methionine-R-sulfoxide [periplasm] -> ADP [cytosol] + proton [cytosol] + L-methionine-R-sulfoxide [cytosol] + hydrogenphosphate [cytosol]. L-methionine R-oxide transport via ABC system, periplasmatic, no gene assigned.
- L-Methionine Sulfoxide [extracellular space] <-> L-Methionine Sulfoxide [periplasm]. L-Methionine Sulfoxide diffusion extracellular to periplasm, no gene assigned.
- ATP [cytosol] + Water [cytosol] + L-Methionine Sulfoxide [periplasm] -> ADP [cytosol] + proton [cytosol] + L-Methionine Sulfoxide [cytosol] + hydrogenphosphate [cytosol]. L-methionine S-oxide transport via ABC system, periplasmatic, no gene assigned.
- D-Methionine [extracellular space] <-> D-Methionine [periplasm]. D-Methionine diffusion extracellular to periplasm, no gene assigned.
- ATP [cytosol] + Water [cytosol] + D-Methionine [periplasm] -> ADP [cytosol] + proton [cytosol] + D-Methionine [cytosol] + hydrogenphosphate [cytosol]. D-methionine transport via ABC system, periplasmatic, no gene assigned.
- L-methionine [extracellular space] <-> L-methionine [periplasm]. L-methionine diffusion extracellular to periplasm, no gene assigned.
- ATP [cytosol] + Water [cytosol] + L-methionine [periplasm] -> ADP [cytosol] + proton [cytosol] + L-methionine [cytosol] + hydrogenphosphate [cytosol]. L-methionine transport via ABC system, periplasmatic, no gene assigned.
- magnesium [extracellular space] <-> magnesium [periplasm]. magnesium diffusion extracellular to periplasm, no gene assigned.
- ATP [cytosol] + Water [cytosol] + magnesium [periplasm] -> ADP [cytosol] + proton [cytosol] + magnesium [cytosol] + hydrogenphosphate [cytosol]. magnesium transport via ABC system, periplasmatic, no gene assigned.
- magnesium [cytosol] <-> magnesium [periplasm]. magnesium transport in/out via permease (no H+), periplasmatic, no gene assigned.
- Misonidazole Glucuronide [extracellular space] <-> Misonidazole Glucuronide [periplasm]. Misonidazole Glucuronide diffusion extracellular to periplasm, no gene assigned.
- proton [periplasm] + Misonidazole Glucuronide [periplasm] -> proton [cytosol] + Misonidazole Glucuronide [cytosol]. Glucuronate transport in via proton symport Misonidazole Glucuronide, periplasmatic, no gene assigned.
- Misonidazole [cytosol] -> Misonidazole [periplasm]. beta-glucuronidase reaction product export Misonidazole, periplasmatic, no gene assigned.